A KEGG organism pathway
Organism: Rhizobium leguminosarum bv. trifolii WSM2304 (Prokaryotes > Bacteria > Alphaproteobacteria > Rhizobium)
The steps and any description are KEGG's general ones. This genome's genes are matched to them by orthology.

## Reaction sequence 1
Step 1: Pantothenate => D-4'-Phosphopantothenate. ATP + Pantothenate <=> ADP + D-4'-Phosphopantothenate (R03018, EC 2.7.1.33). Catalysed by type I pantothenate kinase: Rleg2_3973.
Step 2: D-4'-Phosphopantothenate => (R)-4'-Phosphopantothenoyl-L-cysteine. CTP + D-4'-Phosphopantothenate + L-Cysteine <=> CMP + Diphosphate + (R)-4'-Phosphopantothenoyl-L-cysteine (R04231, EC 6.3.2.5). Catalysed by phosphopantothenoylcysteine decarboxylase / phosphopantothenate---cysteine ligase: Rleg2_4355.
Step 3: (R)-4'-Phosphopantothenoyl-L-cysteine => Pantetheine 4'-phosphate. (R)-4'-Phosphopantothenoyl-L-cysteine <=> Pantetheine 4'-phosphate + CO2 (R03269, EC 4.1.1.36). Catalysed by phosphopantothenoylcysteine decarboxylase / phosphopantothenate---cysteine ligase: Rleg2_4355.
Step 4: Pantetheine 4'-phosphate <=> Dephospho-CoA. ATP + Pantetheine 4'-phosphate <=> Diphosphate + Dephospho-CoA (R03035, EC 2.7.7.3). Catalysed by pantetheine-phosphate adenylyltransferase: Rleg2_1748.
Step 5: Dephospho-CoA => CoA. ATP + Dephospho-CoA <=> ADP + CoA (R00130, EC 2.7.1.24). Catalysed by dephospho-CoA kinase: Rleg2_3938.

## Reaction sequence 2
Step 1: Uracil <=> 5,6-Dihydrouracil. 5,6-Dihydrouracil + NAD+ <=> Uracil + NADH + H+ (R00977, EC 1.3.1.1). Catalysed by dihydropyrimidine dehydrogenase (NAD+) subunit PreT: Rleg2_3028; dihydropyrimidine dehydrogenase (NAD+) subunit PreA: Rleg2_3029.
Step 2: 5,6-Dihydrouracil => 3-Ureidopropionate. 5,6-Dihydrouracil + H2O <=> 3-Ureidopropionate (R02269, EC 3.5.2.2). Catalysed by dihydropyrimidinase: Rleg2_3038.
Step 3: 3-Ureidopropionate => beta-Alanine. 3-Ureidopropionate + H2O <=> beta-Alanine + CO2 + Ammonia (R00905, EC 3.5.1.6). Catalysed by beta-ureidopropionase / N-carbamoyl-L-amino-acid hydrolase: Rleg2_0629, Rleg2_3036, Rleg2_4363.
Step 4: New starting compound: Thymine => (R)-5,6-Dihydrothymine. (R)-5,6-Dihydrothymine + NAD+ <=> Thymine + NADH + H+ (R11026, EC 1.3.1.1). Catalysed by dihydropyrimidine dehydrogenase (NAD+) subunit PreT: Rleg2_3028; dihydropyrimidine dehydrogenase (NAD+) subunit PreA: Rleg2_3029.
Step 5: (R)-5,6-Dihydrothymine => (R)-3-Ureidoisobutyrate. (R)-5,6-Dihydrothymine + H2O <=> (R)-3-Ureidoisobutyrate (R03055, EC 3.5.2.2). Catalysed by dihydropyrimidinase: Rleg2_3038.
Step 6: (R)-3-Ureidoisobutyrate => (R)-3-Amino-2-methylpropanoate. (R)-3-Ureidoisobutyrate + H2O <=> (R)-3-Amino-2-methylpropanoate + CO2 + Ammonia (R04666, EC 3.5.1.6). Catalysed by beta-ureidopropionase / N-carbamoyl-L-amino-acid hydrolase: Rleg2_0629, Rleg2_3036, Rleg2_4363.

## Reaction sequence 3 (genes listed for only part of it)
Step 1: L-Valine <=> 3-Methyl-2-oxobutanoic acid. L-Valine + 2-Oxoglutarate <=> 3-Methyl-2-oxobutanoic acid + L-Glutamate (R01214, EC 2.6.1.42). Catalysed by branched-chain amino acid aminotransferase: Rleg2_0832, Rleg2_2487.
Step 2: 3-Methyl-2-oxobutanoic acid => 2-Dehydropantoate. 5,10-Methylenetetrahydrofolate + 3-Methyl-2-oxobutanoic acid + H2O <=> Tetrahydrofolate + 2-Dehydropantoate (R01226, EC 2.1.2.11). Catalysed by 3-methyl-2-oxobutanoate hydroxymethyltransferase: Rleg2_4682, Rleg2_6031.
Step 3: 2-Dehydropantoate <=> (R)-Pantoate. Reaction R02472. No gene is listed for this step.
Step 4: New starting compound: L-Aspartate => beta-Alanine. Reaction R00489. No gene is listed for this step.
Step 5: (R)-Pantoate + beta-Alanine => Pantothenate. ATP + (R)-Pantoate + beta-Alanine <=> AMP + Diphosphate + Pantothenate (R02473, EC 6.3.2.1). Catalysed by pantoate--beta-alanine ligase: Rleg2_4683.

## Further reactions
* 3-Aminopropanal => beta-Alanine. 3-Aminopropanal + NAD+ + H2O <=> beta-Alanine + NADH + H+ (R00904, EC 1.2.1.3). Catalysed by aldehyde dehydrogenase (NAD+): Rleg2_4420, Rleg2_4997, Rleg2_5299, Rleg2_6310.
* Pantetheine 4'-phosphate <=> Dephospho-CoA. Dephospho-CoA + H2O <=> Pantetheine 4'-phosphate + AMP (R03036, EC 3.6.1.9). Catalysed by nucleoside triphosphate diphosphatase: Rleg2_1634.
* CoA + Apo-[acyl-carrier protein] => Acyl-carrier protein + Adenosine 3',5'-bisphosphate. CoA + Apo-[acyl-carrier protein] <=> Adenosine 3',5'-bisphosphate + Acyl-carrier protein (R01625, EC 2.7.8.7, 2.7.8.-). Catalysed by holo-[acyl-carrier protein] synthase: Rleg2_0996; 4'-phosphopantetheinyl transferase: Rleg2_4810.
* Pyruvate => (S)-2-Acetolactate. (S)-2-Acetolactate + CO2 <=> 2 Pyruvate (R00226, EC 2.2.1.6). Catalysed by acetolactate synthase I/II/III large subunit: Rleg2_2280, Rleg2_2532, Rleg2_2625, Rleg2_5385; acetolactate synthase I/III small subunit: Rleg2_2531.
* (S)-2-Acetolactate => (R)-2,3-Dihydroxy-3-methylbutanoate. (R)-2,3-Dihydroxy-3-methylbutanoate + NADP+ <=> (S)-2-Acetolactate + NADPH + H+ (R04439, EC 1.1.1.86). Catalysed by ketol-acid reductoisomerase: Rleg2_2492.
* (R)-2,3-Dihydroxy-3-methylbutanoate => 3-Methyl-2-oxobutanoic acid. (R)-2,3-Dihydroxy-3-methylbutanoate <=> 3-Methyl-2-oxobutanoic acid + H2O (R04441, EC 4.2.1.9). Catalysed by dihydroxy-acid dehydratase: Rleg2_1361.
* Pantetheine => Pantetheine 4'-phosphate. ATP + Pantetheine <=> ADP + Pantetheine 4'-phosphate (R02971, EC 2.7.1.33). Catalysed by type I pantothenate kinase: Rleg2_3973.
* N-((R)-Pantothenoyl)-L-cysteine => (R)-4'-Phosphopantothenoyl-L-cysteine. ATP + N-((R)-Pantothenoyl)-L-cysteine <=> ADP + (R)-4'-Phosphopantothenoyl-L-cysteine (R04391, EC 2.7.1.33). Catalysed by type I pantothenate kinase: Rleg2_3973.

## Compounds on the reference map, across all species
CoA; Pyruvate; L-Aspartate; Adenosine 3',5'-bisphosphate; L-Cysteine; beta-Alanine; Uracil; 3-Methyl-2-oxobutanoic acid; L-Valine; Acyl-carrier protein; 5,6-Dihydrouracil; (R)-Pantoate; Spermine; Pantetheine; Pantothenate; Dephospho-CoA; 2-Dehydropantoate; (R)-4-Dehydropantoate; (R)-3,3-Dimethylmalate; Pantetheine 4'-phosphate; 3-Ureidopropionate; D-4'-Phosphopantothenate; Apo-[acyl-carrier protein]; N-((R)-Pantothenoyl)-L-cysteine; (R)-2,3-Dihydroxy-3-methylbutanoate; (R)-4'-Phosphopantothenoyl-L-cysteine; 3-Aminopropanal; Pantothenol; (S)-2-Acetolactate; (R)-4-Phosphopantoate

Name of this pathway: Pantothenate and CoA biosynthesis - Rhizobium leguminosarum bv. trifolii WSM2304
KEGG pathway rlt00770
Class: Metabolism > Metabolism of cofactors and vitamins

## Modules complete in this genome
* Valine/isoleucine biosynthesis, pyruvate => valine / 2-oxobutanoate => isoleucine (M00019)
* Pyrimidine degradation, uracil => beta-alanine, thymine => 3-aminoisobutanoate (M00046)
* Coenzyme A biosynthesis, pantothenate => CoA (M00120)

## Related pathways
* Glycolysis / Gluconeogenesis; Pyrimidine metabolism; Alanine, aspartate and glutamate metabolism; Cysteine and methionine metabolism; Arginine and proline metabolism; beta-Alanine metabolism; Propanoate metabolism
